Path2Models BMID000000141316: Lipopolysaccharide biosynthesis
Organism: Vibrio vulnificus (strain YJ016)
21 reactions and 30 genes.
The model assigns no subsystems; reactions are grouped by the KEGG pathway of their KEGG reaction, so a group may be only a fragment of its pathway. Arrows are two-way because the pipeline did not curate directions.

- sedoheptulose 7-phosphate(2-) ⇌ D-glycero-beta-D-manno-heptose 7-phosphate in the intracellular. D-glycero-beta-D-manno-heptose-7-phosphate aldose-ketose-isomerase (EC 5.3.1.28), encoded by VV2518. KEGG R05645.
- H(+) + D-glycero-beta-D-manno-heptose 1,7-bisphosphate + ADP ⇌ D-glycero-beta-D-manno-heptose 7-phosphate + ATP in the intracellular. ATP:D-glycero-beta-D-manno-heptose 7-phosphate 1-phosphotransferase (EC 2.7.1.167), encoded by VV0582. KEGG R05646.
- D-glycero-beta-D-manno-heptose 1,7-bisphosphate + H2O ⇌ D-glycero-beta-D-manno-heptose 1-phosphate + phosphate in the intracellular. D-glycero-beta-D-manno-heptose 1,7-bisphosphate 7-phosphohydrolase (EC 3.1.3.82), encoded by VV0893 or MetaCyc_GJ9W_922_MONOMER. KEGG R05647.
- H(+) + D-glycero-beta-D-manno-heptose 1-phosphate + ATP ⇌ diphosphate(3-) + ADP-D-glycero-D-manno-heptose(2-) in the intracellular. ATP:D-glycero-beta-D-manno-heptose 1-phosphate adenylyltransferase (EC 2.7.7.70), encoded by VV0582 or MetaCyc_GJ9W_601_MONOMER. KEGG R05644.
- ADP-D-glycero-D-manno-heptose(2-) ⇌ ADP-L-glycero-beta-D-manno-heptose in the intracellular. ADP-D-glycero-D-manno-heptose 6-epimerase (EC 5.1.3.20), encoded by VV0327 or MetaCyc_GJ9W_345_MONOMER. KEGG R05176.
- H(+) + diphosphate(3-) + CMP-3-deoxy-D-manno-octulosonate ⇌ CTP(3-) + 3-deoxy-D-manno-octulosonate in the intracellular. CTP:3-deoxy-D-manno-octulosonate cytidylyltransferase (EC 2.7.7.38), encoded by VV2353 or MetaCyc_GJ9W_2411_MONOMER. KEGG R03351.
- phosphate + 3-deoxy-D-manno-octulosonate ⇌ 8-phosphonato-3-deoxy-D-manno-oct-2-ulosonate(3-) + H2O in the intracellular. 3-Deoxy-D-manno-octulosonate-8-phosphate 8-phosphohydrolase (EC 3.1.3.45), encoded by VV0452 or MetaCyc_GJ9W_470_MONOMER. KEGG R03350.
- D-arabinose 5-phosphate + H2O + phosphoenolpyruvate ⇌ 8-phosphonato-3-deoxy-D-manno-oct-2-ulosonate(3-) + phosphate in the intracellular. phosphoenolpyruvate:D-arabinose-5-phosphate C-(1-carboxyvinyl)transferase (phosphate-hydrolysing, 2-carboxy-2-oxoethyl-forming) (EC 2.5.1.55, 4.1.2.16), encoded by VV0935 or MetaCyc_GJ9W_979_MONOMER. KEGG R03254.
- holo-[acyl-carrier protein] + Kdo2-lipid A(6-) ⇌ (KDO)2-(lauroyl)-lipid IVA + myristoyl-[acyl-carrier protein] in the intracellular. R05075 (EC 2.3.1.-), encoded by VV0326. KEGG R05075.
- (KDO)2-(lauroyl)-lipid IVA + holo-[acyl-carrier protein] ⇌ a dodecanoyl-[acp] + (KDO)2-lipid IVA in the intracellular. R05146 (EC 2.3.1.-), encoded by VV0281 or MetaCyc_GJ9W_299_MONOMER. KEGG R05146.
- H(+) + CMP + (KDO)2-lipid IVA ⇌ (KDO)-lipid IVA + CMP-3-deoxy-D-manno-octulosonate in the intracellular. CMP-3-deoxy-D-manno-oct-2-ulosonate:(KDO)-lipid IVA 3-deoxy-D-manno-oct-2-ulosonate transferase (EC 2.4.99.13), encoded by VV0324 or MetaCyc_GJ9W_342_MONOMER. KEGG R05074, R06285.
- H(+) + (KDO)-lipid IVA + CMP ⇌ lipid IVA(4-) + CMP-3-deoxy-D-manno-octulosonate in the intracellular. CMP-3-deoxy-D-manno-oct-2-ulosonate:lipid IVA 3-deoxy-D-manno-oct-2-ulosonate transferase (EC 2.4.99.12), encoded by VV0324 or MetaCyc_GJ9W_342_MONOMER. KEGG R04658.
- H(+) + lipid IVA(4-) + ADP ⇌ lipid A disaccharide + ATP in the intracellular. ATP:2,3,2',3'-tetrakis(3-hydroxytetradecanoyl)-D-glucosaminyl-beta-D-1,6-glucosaminyl-alpha-phosphate 4-O'-phosphotransferase (EC 2.7.1.130), encoded by VV2355 or MetaCyc_GJ9W_2413_MONOMER. KEGG R04657.
- H(+) + lipid A disaccharide + UDP ⇌ UDP-2,3-bis(3-hydroxytetradecanoyl)-D-glucosamine(2-) + lipid X(2-) in the intracellular. UDP-2,3-bis(3-hydroxytetradecanoyl)glucosamine:2,3-bis-(3-hydroxytetradecanoyl)-alpha-D-glucosaminyl-1-phosphate 2,3-bis(3-hydroxytetradecanoyl)-glucosaminyltransferase (EC 2.4.1.182), encoded by VV2544 or MetaCyc_GJ9W_2603_MONOMER. KEGG R04606.
- 2 H(+) + lipid X(2-) + UMP(2-) ⇌ UDP-2,3-bis(3-hydroxytetradecanoyl)-D-glucosamine(2-) + H2O in the intracellular. UDP-2,3-bis[(3R)-3-hydroxymyristoyl]-alpha-D-glucosamine 2,3-bis[(3R)-3-hydroxymyristoyl]-beta-D-glucosaminyl 1-phosphate phosphohydrolase (EC 3.6.1.54), encoded by VV1360 or MetaCyc_GJ9W_1415_MONOMER. KEGG R04549.
- UDP-2,3-bis(3-hydroxytetradecanoyl)-D-glucosamine(2-) + holo-[acyl-carrier protein] ⇌ (3R)-3-Hydroxytetradecanoyl-[acyl-carrier protein] + UDP-3-O-[(3R)-3-hydroxytetradecanoyl]-D-glucosamine(1-) in the intracellular. (3R)-3-hydroxymyristoyl-[acyl-carrier protein]:UDP-3-O-[(3R)-3-hydroxymyristoyl]-alpha-D-glucosamine N-acetyltransferase (EC 2.3.1.191), encoded by VV2547. KEGG R04550.
- UDP-3-O-[(3R)-3-hydroxytetradecanoyl]-N-acetyl-alpha-D-glucosamine + holo-[acyl-carrier protein] ⇌ (3R)-3-Hydroxytetradecanoyl-[acyl-carrier protein] + UDP-N-acetyl-alpha-D-glucosamine(2-) in the intracellular. (R)-3-Hydroxytetradecanoly-[acyl-carrier-protein]:UDP-N-acetyl-glucosamine 3-O-(3-hydroxytetradecanoyl)transferase (EC 2.3.1.129), encoded by VV2545. KEGG R04567.
- H2O + UDP-3-O-[(3R)-3-hydroxytetradecanoyl]-N-acetyl-alpha-D-glucosamine ⇌ UDP-3-O-[(3R)-3-hydroxytetradecanoyl]-D-glucosamine(1-) + acetate in the intracellular. UDP-3-O-[(3R)-3-hydroxymyristoyl]-N-acetylglucosamine amidohydrolase (EC 3.5.1.108), encoded by VV0619 or MetaCyc_GJ9W_639_MONOMER. KEGG R04587.
- H(+) + 4-phospho-(KDO)-lipid IVA + ADP ⇌ (KDO)-lipid IVA + ATP in the intracellular. ATP:(KDO)-lipid IVA 3-deoxy-alpha-D-manno-oct-2-ulopyranose 4-phosphotransferase (EC 2.7.1.166), encoded by VV0297 or MetaCyc_GJ9W_315_MONOMER. KEGG R09767.
- H2O + D-glycero-alpha-D-manno-heptose 1,7-bisphosphate ⇌ D-glycero-alpha-D-manno-heptose 1-phosphate + phosphate in the intracellular. D-glycero-alpha-D-manno-heptose 1,7-bisphosphate 7-phosphohydrolase (EC 3.1.3.83), encoded by VV0893. KEGG R09771.
- sedoheptulose 7-phosphate(2-) ⇌ D-glycero-alpha-D-manno-heptose 7-phosphate in the intracellular. D-glycero-alpha-D-manno-heptose 7-phosphate aldose-ketose-isomerase (EC 5.3.1.28), encoded by VV2518. KEGG R09769.

Genes: VV2353, MetaCyc_GJ9W_2411_MONOMER, VV0452, MetaCyc_GJ9W_470_MONOMER, VV2355, MetaCyc_GJ9W_2413_MONOMER, VV2544, MetaCyc_GJ9W_2603_MONOMER, VV2518, VV0893, MetaCyc_GJ9W_922_MONOMER, VV0582, MetaCyc_GJ9W_601_MONOMER, VV0281, MetaCyc_GJ9W_299_MONOMER, VV0326, VV0324, MetaCyc_GJ9W_342_MONOMER, VV0327, MetaCyc_GJ9W_345_MONOMER, VV1360, MetaCyc_GJ9W_1415_MONOMER, VV0935, MetaCyc_GJ9W_979_MONOMER, VV2547, VV0619, MetaCyc_GJ9W_639_MONOMER, VV2545, VV0297, MetaCyc_GJ9W_315_MONOMER